Salmonella_typhimurium_LT2_SEED_model (yw595/SEED): Biotin biosynthesis
Organism: Salmonella enterica subsp. enterica serovar Typhimurium str. LT2
4 reactions and 5 genes.

1. 6-Carboxyhexanoyl-CoA:L-alanine C-carboxyhexanoyltransferase, EC 2.3.1.47
   L-Alanine + H+ + Pimeloyl-CoA -> CoA + CO2 + 8-Amino-7-oxononanoate  (cytosol)
   Genes: peg.761

2. S-Adenosyl-L-methionine:8-amino-7-oxononanoate aminotransferase, EC 2.6.1.62
   S-Adenosyl-L-methionine + 8-Amino-7-oxononanoate <-> 7-8-Diaminononanoate + S-Adenosyl-4-methylthio-2-oxobutanoate  (cytosol)
   Genes: peg.759

3. 7,8-Diaminononanoate:carbon-dioxide cyclo-ligase, EC 6.3.3.3
   ATP + CO2 + 7-8-Diaminononanoate -> ADP + Phosphate + 3 H+ + Dethiobiotin  (cytosol)
   Genes: (peg.1440) or (peg.763)

4. Biotin:CoA ligase (AMP-forming), EC 6.2.1.11
   PPi + Biotinyl-5-AMP -> ATP + H+ + BIOT  (cytosol)
   Genes: peg.3985

Genes: peg.761, peg.3985, peg.1440, peg.763, peg.759